# Cardiolipin Biosynthesis CL(12:0/i-14:0/a-15:0/21:0) (SMP0268074)

Organism: Mus musculus
Category: Metabolite Pathway / Metabolic

## Description
Cardiolipin (CL) is an important component of the inner mitochondrial membrane where it constitutes about 20% of the total lipid composition. It is essential for the optimal function of numerous enzymes that are involved in mitochondrial energy metabolism (Wikipedia). Cardiolipin biosynthesis occurs mainly in the mitochondria, but there also exists an alternative synthesis route for CDP-diacylglycerol that takes place in the endoplasmic reticulum. This second route may supplement this pathway. All membrane-localized enzymes are coloured dark green in the image. First, dihydroxyacetone phosphate (or glycerone phosphate) from glycolysis is used by the cytosolic enzyme glycerol-3-phosphate dehydrogenase [NAD(+)] to synthesize sn-glycerol 3-phosphate. Second, the mitochondrial outer membrane enzyme glycerol-3-phosphate acyltransferase esterifies an acyl-group to the sn-1 position of sn-glycerol 3-phosphate to form 1-acyl-sn-glycerol 3-phosphate (lysophosphatidic acid or LPA). Third, the enzyme 1-acyl-sn-glycerol-3-phosphate acyltransferase converts LPA into phosphatidic acid (PA or 1,2-diacyl-sn-glycerol 3-phosphate) by esterifying an acyl-group to the sn-2 position of the glycerol backbone. PA is then transferred to the inner mitochondrial membrane to continue cardiolipin synthesis. Fourth, magnesium-dependent phosphatidate cytidylyltransferase catalyzes the conversion of PA into CDP-diacylglycerol. Fifth, CDP-diacylglycerol--glycerol-3-phosphate 3-phosphatidyltransferase synthesizes phosphatidylglycerophosphate (PGP). Sixth, phosphatidylglycerophosphatase and protein-tyrosine phosphatase dephosphorylates PGP to form phosphatidylglycerol (PG). Last, cardiolipin synthase catalyzes the synthesis of cardiolipin by transferring a phosphatidyl group from a second CDP-diacylglycerol to PG. It requires a divalent metal cation cofactor.

## References
PMID 3027100, PMID 3755721, PMID 3015943, PMID 1721057, PMID 16682971, PMID 16141072